Synthesis and degradation of ketone bodies in Streptococcus pyogenes MGAS1882
Subsystem of 1010840.4 (emmamglass/PATHGENN), a genome-scale metabolic model of Streptococcus pyogenes MGAS1882. It holds 3 reactions and 3 genes.
The model file names no subsystems; reactions are grouped by the subsystem or pathway that their identifiers have in BiGG, VMH, KEGG or MetaCyc, so a group may be only a fragment of its pathway.
Gene identifiers with a prefix, such as stg:MGAS15252_1243, appear to be sequence matches in KEGG and can belong to other species.

1. 3-Hydroxybutanoate:Nad+ Oxidoreductase, Glyoxysome, EC 1.1.1.30
   (R)-3-Hydroxybutanoate + NAD ⇌ NADH + H+ + Acetoacetate  (cytosol)
   Genes: stg:MGAS15252_1243

2. Succinyl-Coa:Acetoacetate Coa-Transferase, EC 2.8.3.5
   Acetoacetate + Succinyl-CoA ⇌ Acetoacetyl-CoA + Succinate  (cytosol)
   Genes: bfv:C628_06315

3. Hydroxymethylglutaryl Coa Synthase, Mitochondrial, EC 2.3.3.10, 4.1.3.5
   H2O + Acetyl-CoA + Acetoacetyl-CoA → CoA + H+ + HMG-CoA  (cytosol)
   Genes: stg:MGAS15252_0712

Genes: bfv:C628_06315, stg:MGAS15252_1243, stg:MGAS15252_0712